One subsystem of Model Exported from COBRA Toolbox (emilpaulitz/PCM), a genome-scale metabolic model of Arabidopsis thaliana: 21 reactions and 10 genes.

- H2O, water + Fructose 1,6-bisphosphate + 5.018 prot_P25851 => Orthophosphate + 2 H+, proton + D-Fructose 6-phosphate in the chloroplast. D-Fructose-1,6-bisphosphate 1-phosphohydrolase (EC 3.1.3.11), encoded by HCEF1 [At3g54050]. Rhea 11064, 11065; KEGG R00762; MetaNetX MNXR147046.
- NADH + H+, proton + 3-Phospho-D-glyceroyl phosphate + 0.169348 prot_Q5E924 => Orthophosphate + Glyceraldehyde 3-phosphate + NAD+ in the chloroplast. D-glyceraldehyde-3-phosphate:NAD+ oxidoreductase (phosphorylating) (reversible) (EC 1.2.1.12, 1.2.1.59), encoded by GAPCP-2 [At1g16300]. Rhea 10300, 10301; KEGG R01061; MetaNetX MNXR191943.
- Orthophosphate + Glyceraldehyde 3-phosphate + NAD+ + 0.10381 prot_Q5E924 => NADH + H+, proton + 3-Phospho-D-glyceroyl phosphate in the chloroplast. D-glyceraldehyde-3-phosphate:NAD+ oxidoreductase (phosphorylating) (EC 1.2.1.12, 1.2.1.59), encoded by GAPCP-2 [At1g16300]. Rhea 10300, 10301; KEGG R01061; MetaNetX MNXR191943.
- NADH + H+, proton + 3-Phospho-D-glyceroyl phosphate + 0.169291 prot_Q9SAJ6 => Orthophosphate + Glyceraldehyde 3-phosphate + NAD+ in the chloroplast. D-glyceraldehyde-3-phosphate:NAD+ oxidoreductase (phosphorylating) (reversible) (EC 1.2.1.12, 1.2.1.59), encoded by GAPCP-1 [At1g79530]. Rhea 10300, 10301; KEGG R01061; MetaNetX MNXR191943.
- Orthophosphate + Glyceraldehyde 3-phosphate + NAD+ + 0.103775 prot_Q9SAJ6 => NADH + H+, proton + 3-Phospho-D-glyceroyl phosphate in the chloroplast. D-glyceraldehyde-3-phosphate:NAD+ oxidoreductase (phosphorylating) (EC 1.2.1.12, 1.2.1.59), encoded by GAPCP-1 [At1g79530]. Rhea 10300, 10301; KEGG R01061; MetaNetX MNXR191943.
- 4 H+, proton + glycerone phosphate + Glyceraldehyde 3-phosphate + 1.46969 prot_Q9ZU52 => Fructose 1,6-bisphosphate in the chloroplast. D-fructose-1,6-bisphosphate D-glyceraldehyde-3-phosphate-lyase (glycerone-phosphate-forming) (reversible) (EC 4.1.2.13), encoded by PDE345 [At2g01140]. Rhea 14729, 14730; KEGG R01068; MetaNetX MNXR153519.
- Fructose 1,6-bisphosphate + 0.182287 prot_Q9ZU52 => 4 H+, proton + glycerone phosphate + Glyceraldehyde 3-phosphate in the chloroplast. D-fructose-1,6-bisphosphate D-glyceraldehyde-3-phosphate-lyase (glycerone-phosphate-forming) (EC 4.1.2.13), encoded by PDE345 [At2g01140]. Rhea 14729, 14730; KEGG R01068; MetaNetX MNXR153519.
- 4 H+, proton + glycerone phosphate + Glyceraldehyde 3-phosphate + 1.49066 prot_Q9SJU4 => Fructose 1,6-bisphosphate in the chloroplast. D-fructose-1,6-bisphosphate D-glyceraldehyde-3-phosphate-lyase (glycerone-phosphate-forming) (reversible) (EC 4.1.2.13), encoded by FBA1 [At2g21330]. Rhea 14729, 14730; KEGG R01068; MetaNetX MNXR153519.
- Fructose 1,6-bisphosphate + 0.184888 prot_Q9SJU4 => 4 H+, proton + glycerone phosphate + Glyceraldehyde 3-phosphate in the chloroplast. D-fructose-1,6-bisphosphate D-glyceraldehyde-3-phosphate-lyase (glycerone-phosphate-forming) (EC 4.1.2.13), encoded by FBA1 [At2g21330]. Rhea 14729, 14730; KEGG R01068; MetaNetX MNXR153519.
- 4 H+, proton + glycerone phosphate + Glyceraldehyde 3-phosphate + 1.49264 prot_Q944G9 => Fructose 1,6-bisphosphate in the chloroplast. D-fructose-1,6-bisphosphate D-glyceraldehyde-3-phosphate-lyase (glycerone-phosphate-forming) (reversible) (EC 4.1.2.13), encoded by FBA2 [At4g38970]. Rhea 14729, 14730; KEGG R01068; MetaNetX MNXR153519.
- Fructose 1,6-bisphosphate + 0.185134 prot_Q944G9 => 4 H+, proton + glycerone phosphate + Glyceraldehyde 3-phosphate in the chloroplast. D-fructose-1,6-bisphosphate D-glyceraldehyde-3-phosphate-lyase (glycerone-phosphate-forming) (EC 4.1.2.13), encoded by FBA2 [At4g38970]. Rhea 14729, 14730; KEGG R01068; MetaNetX MNXR153519.
- Adenosine 5-diphosphate + 3-Phospho-D-glyceroyl phosphate + 0.00526849 prot_P50318 => Adenosine 5-triphosphate + 3-Phosphoglycerate in the chloroplast. ATP:3-phospho-D-glycerate 1-phosphotransferase (reversible) (EC 2.7.2.3), encoded by AT1G56190 [At1g56190]. Rhea 14801, 14802; KEGG R01512; MetaNetX MNXR191159.
- Adenosine 5-triphosphate + 3-Phosphoglycerate + 0.163777 prot_P50318 => Adenosine 5-diphosphate + 3-Phospho-D-glyceroyl phosphate in the chloroplast. ATP:3-phospho-D-glycerate 1-phosphotransferase (EC 2.7.2.3), encoded by AT1G56190 [At1g56190]. Rhea 14801, 14802; KEGG R01512; MetaNetX MNXR191159.
- Adenosine 5-diphosphate + 3-Phospho-D-glyceroyl phosphate + 0.00444487 prot_Q9SAJ4 => Adenosine 5-triphosphate + 3-Phosphoglycerate in the chloroplast. ATP:3-phospho-D-glycerate 1-phosphotransferase (reversible) (EC 2.7.2.3), encoded by PGK [At1g79550]. Rhea 14801, 14802; KEGG R01512; MetaNetX MNXR191159.
- Adenosine 5-triphosphate + 3-Phosphoglycerate + 0.138174 prot_Q9SAJ4 => Adenosine 5-diphosphate + 3-Phospho-D-glyceroyl phosphate in the chloroplast. ATP:3-phospho-D-glycerate 1-phosphotransferase (EC 2.7.2.3), encoded by PGK [At1g79550]. Rhea 14801, 14802; KEGG R01512; MetaNetX MNXR191159.
- Adenosine 5-diphosphate + 3-Phospho-D-glyceroyl phosphate + 0.00528675 prot_Q9LD57 => Adenosine 5-triphosphate + 3-Phosphoglycerate in the chloroplast. ATP:3-phospho-D-glycerate 1-phosphotransferase (reversible) (EC 2.7.2.3), encoded by PGK1 [At3g12780]. Rhea 14801, 14802; KEGG R01512; MetaNetX MNXR191159.
- Adenosine 5-triphosphate + 3-Phosphoglycerate + 0.164345 prot_Q9LD57 => Adenosine 5-diphosphate + 3-Phospho-D-glyceroyl phosphate in the chloroplast. ATP:3-phospho-D-glycerate 1-phosphotransferase (EC 2.7.2.3), encoded by PGK1 [At3g12780]. Rhea 14801, 14802; KEGG R01512; MetaNetX MNXR191159.
- UDP-Glucose + D-Fructose 6-phosphate + 0.306794 prot_standard => Uridine diphosphate + H+, proton + Sucrose 6'-phosphate in the chloroplast. UDP-glucose:D-fructose-6-phosphate 2-alpha-D-glucosyltransferase (EC 2.4.1.14), no gene assigned. Rhea 22172, 22173; KEGG R00766; MetaNetX MNXR152236. Evidence and GPR from Uniprot or BRENDA
- H2O, water + Sucrose 6'-phosphate + 0.306794 prot_standard => Orthophosphate + 2 H+, proton + Sucrose in the chloroplast. sucrose-6F-phosphate phosphohydrolase (EC 3.1.3.24), no gene assigned. Rhea 19289, 19290; KEGG R00805; MetaNetX MNXR146446. Evidence and GPR from Uniprot or BRENDA
- D-Fructose 6-phosphate + 0.028653 prot_Q8H103 => alpha-D-Glucose 6-phosphate in the chloroplast. alpha-D-Glucose 6-phosphate ketol-isomerase (reversible) (EC 5.3.1.9), encoded by PGI1 [At4g24620]. Rhea 11816, 11817; KEGG R02740; MetaNetX MNXR197739.
- alpha-D-Glucose 6-phosphate + 0.00559293 prot_Q8H103 => D-Fructose 6-phosphate in the chloroplast. alpha-D-Glucose 6-phosphate ketol-isomerase (EC 5.3.1.9), encoded by PGI1 [At4g24620]. Rhea 11816, 11817; KEGG R02740; MetaNetX MNXR197739.

Subsystem: MetaCyc:sucrose biosynthesis I (from photosynthesis)